Taurine and hypotaurine metabolism in an organism or community that the file does not name
Subsystem of 1496.5105.PATRIC.KEGGprot.bhi (csbl/cdifficile_diet_interactions), a genome-scale metabolic model of an organism or community that the file does not name. It holds 3 reactions and 5 genes.
The model file names no subsystems; reactions are grouped by the subsystem or pathway that their identifiers have in BiGG, VMH, KEGG or MetaCyc, so a group may be only a fragment of its pathway.
Gene identifiers with a prefix, such as cdf:CD630_15340, appear to be sequence matches in KEGG and can belong to other species.

reaction | equation | compartment | EC | gene rule | PMID
(5-L-Glutamyl)-Peptide:Taurine 5-Glutamyltransferase | Taurine + (5-L-Glutamyl)-peptide <=> 5-Glutamyl-taurine + Peptide | cytosol | 2.3.2.2 | cdf:CD630_15340 | -
Acetate Kinase (Ec:2.7.2.1) | ATP + Acetate <=> Acetylphosphate + ADP | cytosol | 2.7.2.1, 2.7.2.15 | cdf:CD630_11750 | -
Acetyl-Coa:Phosphate Acetyltransferase | Phosphate + Acetyl-CoA <=> CoA + Acetylphosphate | cytosol | 2.3.1.8 | pdc:CDIF630_02124 or rtg:NCTC13098_06494 or cdc:CD196_2524 | -

Genes: cdf:CD630_15340, cdf:CD630_11750, pdc:CDIF630_02124, rtg:NCTC13098_06494, cdc:CD196_2524